Purine metabolism in Helicobacter cetorum MIT 00-7128
Subsystem of KBase model GCF_000259255.1, a genome-scale metabolic model of Helicobacter cetorum MIT 00-7128. It holds 37 reactions and 28 genes.
The model file names no subsystems; reactions are grouped by the subsystem or pathway that their identifiers have in BiGG, VMH, KEGG or MetaCyc, so a group may be only a fragment of its pathway.

- Phosphate + Inosine ⇌ HYXN + Ribose 1-phosphate in the cytosol. inosine:phosphate alpha-D-ribosyltransferase (EC 2.4.2.1, 2.4.2.15), encoded by HCW_RS04015.
- Phosphate + Deoxyinosine ⇌ HYXN + deoxyribose-1-phosphate in the cytosol. Deoxyinosine:orthophosphate ribosyltransferase (EC 2.4.2.1, 2.4.2.4), encoded by HCW_RS04015.
- Phosphate + Deoxyadenosine ⇌ Adenine + deoxyribose-1-phosphate in the cytosol. Deoxyadenosine:orthophosphate ribosyltransferase (EC 2.4.2.1), encoded by HCW_RS04015.
- PRPP + Adenine → PPi + AMP + H+ in the cytosol. AMP:diphosphate phospho-D-ribosyltransferase (EC 2.4.2.7, 2.4.2.8), encoded by HCW_RS06270.
- Phosphate + Adenosine ⇌ Adenine + Ribose 1-phosphate in the cytosol. Adenosine:phosphate alpha-D-ribosyltransferase (EC 2.4.2.1), encoded by HCW_RS04015.
- Phosphate + Guanosine ⇌ Guanine + Ribose 1-phosphate in the cytosol. guanosine:phosphate alpha-D-ribosyltransferase (EC 2.4.2.1, 2.4.2.15), encoded by HCW_RS04015.
- PRPP + Guanine → PPi + H+ + GMP in the cytosol. GMP:diphosphate 5-phospho-alpha-D-ribosyltransferase (EC 2.4.2.22, 2.4.2.7, 2.4.2.8), encoded by HCW_RS04735.
- ATP + H+ + GMP ⇌ ADP + GDP in the cytosol. ATP:GMP phosphotransferase (EC 2.7.4.8), encoded by HCW_RS06105.
- Phosphate + Deoxyguanosine ⇌ Guanine + deoxyribose-1-phosphate in the cytosol. Deoxyguanosine:orthophosphate ribosyltransferase (EC 2.4.2.1, 2.4.2.4), encoded by HCW_RS04015.
- Phosphate + Xanthosine ⇌ XAN + Ribose 1-phosphate in the cytosol. Xanthosine:orthophosphate ribosyltransferase (EC 2.4.2.-, 2.4.2.1), encoded by HCW_RS04015.
- PRPP + XAN → PPi + H+ + XMP in the cytosol. XMP:pyrophosphate phosphoribosyltransferase (EC 2.4.2.22, 2.4.2.8), encoded by HCW_RS04735.
- H2O + ATP + L-Glutamine + XMP → PPi + AMP + L-Glutamate + 3 H+ + GMP in the cytosol. Xanthosine-5'-phosphate:L-glutamine amido-ligase (AMP-forming) (EC 6.3.5.2), encoded by HCW_RS07910.
- H2O + NAD + IMP ⇌ NADH + H+ + XMP in the cytosol. IMP:NAD+ oxidoreductase (EC 1.1.1.205), encoded by HCW_RS07195.
- H2O + Guanosine 3',5'-bis(diphosphate) → PPi + GDP in the cytosol. guanosine-3',5'-bis(diphosphate) 3'-diphosphohydrolase (EC 3.1.7.2), encoded by HCW_RS06925.
- ATP + AMP + H+ ⇌ 2 ADP in the cytosol. ATP:AMP phosphotransferase (EC 2.7.4.3), encoded by HCW_RS06700.
- 5-Hydroxy-2-oxo-4-ureido-2,5-dihydro-1H-imidazole-5-carboxylate → CO2 + (R)-Allantoin in the cytosol. rxn04457, no gene assigned.
- H2O + L-Glutamine + PRPP → PPi + L-Glutamate + H+ + 5-Phosphoribosylamine in the cytosol. 5-phosphoribosylamine:diphosphate phospho-alpha-D-ribosyltransferase (glutamate-amidating) (EC 2.4.2.14), encoded by HCW_RS07310.
- ATP + Glycine + 5-Phosphoribosylamine → ADP + Phosphate + H+ + GAR in the cytosol. 5-Phospho-D-ribosylamine:glycine ligase (ADP-forming) (EC 6.3.4.13), encoded by HCW_RS03230.
- 10-Formyltetrahydrofolate + GAR ⇌ H+ + Tetrahydrofolate + N-Formyl-GAR in the cytosol. 10-Formyltetrahydrofolate:5'-phosphoribosylglycinamide formyltransferase (EC 2.1.2.2), encoded by HCW_RS07595.
- H2O + ATP + L-Glutamine + N-Formyl-GAR → ADP + Phosphate + L-Glutamate + H+ + 5'-Phosphoribosylformylglycinamidine in the cytosol. 5'-Phosphoribosylformylglycinamide:L-glutamine amido-ligase (ADP-forming) (EC 6.3.5.3), encoded by HCW_RS00940 and HCW_RS04495 and HCW_RS00935.
- ATP + 5'-Phosphoribosylformylglycinamidine ⇌ ADP + Phosphate + H+ + AIR in the cytosol. 2-(Formamido)-N1-(5-phosphoribosyl)acetamidine cyclo-ligase (ADP-forming) (EC 6.3.3.1), encoded by HCW_RS02180.
- ATP + GDP ⇌ ADP + GTP in the cytosol. ATP:GDP phosphotransferase (EC 2.7.4.6), encoded by HCW_RS03035.
- ATP + H+ + dGMP ⇌ ADP + dGDP in the cytosol. ATP:(d)GMP phosphotransferase (EC 2.7.4.12, 2.7.4.8), encoded by HCW_RS06105.
- ATP + dGDP ⇌ ADP + dGTP in the cytosol. ATP:dGDP phosphotransferase (EC 2.7.4.6), encoded by HCW_RS03035.
- ATP + IDP ⇌ ADP + ITP in the cytosol. ATP:IDP phosphotransferase (EC 2.7.4.6), encoded by HCW_RS03035.
- ADP + trdrd → H2O + dADP + trdox in the cytosol. 2'-Deoxyadenosine 5'-diphosphate:oxidized-thioredoxin 2'-oxidoreductase (EC 1.17.4.1), encoded by HCW_RS07805 or HCW_RS05400.
- ATP + H+ + dAMP ⇌ ADP + dADP in the cytosol. ATP:dAMP phosphotransferase (EC 2.7.4.11, 2.7.4.3), encoded by HCW_RS06700.
- ATP + dADP ⇌ ADP + dATP in the cytosol. ATP:dADP phosphotransferase (EC 2.7.4.6), encoded by HCW_RS03035.
- ATP + GTP ⇌ AMP + 2 H+ + Guanosine 5'-triphosphate,3'-diphosphate in the cytosol. ATP:GTP 3'-diphosphotransferase (EC 2.7.6.5), encoded by HCW_RS06925.
- H2O + 2 H+ + Urea → CO2 + 2 NH3 in the cytosol. Urea amidohydrolase (EC 3.5.1.5), encoded by (HCW_RS08015 and HCW_RS08020 and HCW_RS02465 and HCW_RS02470) or (HCW_RS02445 and HCW_RS02440 and HCW_RS02450 and HCW_RS02455).
- GDP + trdrd → H2O + dGDP + trdox in the cytosol. 2'-Deoxyguanosine 5'-diphosphate:oxidized-thioredoxin 2'-oxidoreductase (EC 1.17.4.1), encoded by HCW_RS07805 or HCW_RS05400.
- ATP + L-Aspartate + 5'-Phosphoribosyl-4-carboxy-5-aminoimidazole → ADP + Phosphate + H+ + SAICAR in the cytosol. 1-(5-Phosphoribosyl)-5-amino-4-carboxyimidazole:L-aspartate ligase (ADP-forming) (EC 6.3.2.6), no gene assigned.
- SAICAR ⇌ H+ + Fumarate + AICAR in the cytosol. 1-(5'-Phosphoribosyl)-5-amino-4-(N-succinocarboxamide)-imidazole AMP-lyase (EC 4.3.2.2), encoded by HCW_RS08775.
- Adenylosuccinate ⇌ AMP + Fumarate in the cytosol. N6-(1,2-dicarboxyethyl)AMP AMP-lyase (fumarate-forming) (EC 4.3.2.2), encoded by HCW_RS08775.
- 10-Formyltetrahydrofolate + AICAR → Tetrahydrofolate + FAICAR in the cytosol. 10-Formyltetrahydrofolate:5'-phosphoribosyl-5-amino-4-imidazolecarboxamide formyltransferase (EC 2.1.2.3), no gene assigned.
- FAICAR → H2O + IMP in the cytosol. IMP 1,2-hydrolase (decyclizing) (EC 2.1.2.3, 3.5.4.10), no gene assigned.
- GTP + L-Aspartate + IMP → Phosphate + GDP + 2 H+ + Adenylosuccinate in the cytosol. IMP:L-aspartate ligase (GDP-forming) (EC 6.3.4.4), encoded by HCW_RS07835.